Path2Models BMID000000141916: Benzoxazinoid biosynthesis
Organism: Neisseria meningitidis serogroup A / serotype 4A (strain Z2491)
1 reaction and 3 genes.
The model assigns no subsystems; reactions are grouped by the KEGG pathway of their KEGG reaction, so a group may be only a fragment of its pathway. Arrows are two-way because the pipeline did not curate directions.

reaction | equation | compartment | EC | gene rule | PMID
MNXR5141_i: (1S,2R)-1-C-(indol-3-yl)glycerol 3-phosphate D-glyceraldehyde-3-phosphate-lyase | indole + D-glyceraldehyde 3-phosphate ⇌ (1S,2R)-1-C-(indol-3-yl)glycerol 3-phosphate(2-) | intracellular | 4.1.2.8, 4.2.1.20 | NMA0879 or MetaCyc_GI3Q_814_MONOMER or MetaCyc_GI3Q_836_MONOMER | -